# Cardiolipin Biosynthesis CL(18:4(6Z,9Z,12Z,15Z)/16:1(9Z)/18:1(9Z)/18:0) (SMP0297391)

Organism: Mus musculus
Category: Metabolite Pathway / Metabolic

## Summary
Cardiolipin (CL) is an important component of the inner mitochondrial membrane where it constitutes about 20% of the total lipid composition. It is essential for the optimal function of numerous enzymes that are involved in mitochondrial energy metabolism (Wikipedia). Cardiolipin biosynthesis occurs mainly in the mitochondria, but there also exists an alternative synthesis route for CDP-diacylglycerol that takes place in the endoplasmic reticulum. This second route may supplement this pathway. All membrane-localized enzymes are coloured dark green in the image. First, dihydroxyacetone phosphate (or glycerone phosphate) from glycolysis is used by the cytosolic enzyme glycerol-3-phosphate dehydrogenase [NAD(+)] to synthesize sn-glycerol 3-phosphate. Second, the mitochondrial outer membrane enzyme glycerol-3-phosphate acyltransferase esterifies an acyl-group to the sn-1 position of sn-glycerol 3-phosphate to form 1-acyl-sn-glycerol 3-phosphate (lysophosphatidic acid or LPA). Third, the enzyme 1-acyl-sn-glycerol-3-phosphate acyltransferase converts LPA into phosphatidic acid (PA or 1,2-diacyl-sn-glycerol 3-phosphate) by esterifying an acyl-group to the sn-2 position of the glycerol backbone. PA is then transferred to the inner mitochondrial membrane to continue cardiolipin synthesis. Fourth, magnesium-dependent phosphatidate cytidylyltransferase catalyzes the conversion of PA into CDP-diacylglycerol. Fifth, CDP-diacylglycerol--glycerol-3-phosphate 3-phosphatidyltransferase synthesizes phosphatidylglycerophosphate (PGP). Sixth, phosphatidylglycerophosphatase and protein-tyrosine phosphatase dephosphorylates PGP to form phosphatidylglycerol (PG). Last, cardiolipin synthase catalyzes the synthesis of cardiolipin by transferring a phosphatidyl group from a second CDP-diacylglycerol to PG. It requires a divalent metal cation cofactor.

## References
PMID 3027100, PMID 3755721, PMID 3015943, PMID 1721057, PMID 16682971, PMID 16141072